One subsystem of Path2Models BMID000000140293, a genome-scale metabolic model of Cellvibrio japonicus (strain Ueda107): 25 reactions and 27 genes.
The model assigns no subsystems; reactions are grouped by the KEGG pathway of their KEGG reaction, so a group may be only a fragment of its pathway. Arrows are two-way because the pipeline did not curate directions.

- H(+) + L-glutamine zwitterion + ADP + phosphate ⇌ NH4(+) + ATP + L-glutamate in the intracellular. L-Glutamate:ammonia ligase (ADP-forming) (EC 6.3.1.2), encoded by CJA_3534 or MetaCyc_GHIT_3523_MONOMER.
- H(+) + 2-oxoglutarate + L-glutamine zwitterion + NADPH ⇌ NADP(+) + 2 L-glutamate in the intracellular. L-Glutamate:NADP+ oxidoreductase (transaminating) (EC 1.4.1.13), encoded by CJA_3146 or CJA_3147 or CJA_2152 or CJA_2161 or CJA_2895 or MetaCyc_GHIT_3135_MONOMER or MetaCyc_GHIT_3136_MONOMER.
- H(+) + NADH(2-) + 2-oxoglutarate + L-glutamine zwitterion ⇌ NAD(+) + 2 L-glutamate in the intracellular. L-glutamate:NAD+ oxidoreductase (transaminating) (EC 1.4.1.14), encoded by CJA_3146 or CJA_3147 or CJA_2152 or CJA_2161 or CJA_2895.
- H2O + NAD(+) + L-glutamate ⇌ H(+) + NADH(2-) + NH4(+) + 2-oxoglutarate in the intracellular. L-glutamate:NAD+ oxidoreductase (deaminating) (EC 1.4.1.2, 1.4.1.3, 1.4.1.4), encoded by CJA_2161 or CJA_2152 or CJA_2895 or CJA_3146 or CJA_3147 or MetaCyc_GHIT_2153_MONOMER.
- H2O + NADP(+) + L-glutamate ⇌ H(+) + NH4(+) + 2-oxoglutarate + NADPH in the intracellular. L-Glutamate:NADP+ oxidoreductase (deaminating) (EC 1.4.1.13, 1.4.1.2, 1.4.1.3, 1.4.1.4), encoded by CJA_2152 or CJA_2161 or CJA_2895 or CJA_3146 or CJA_3147 or MetaCyc_GHIT_2144_MONOMER or MetaCyc_GHIT_3135_MONOMER or MetaCyc_GHIT_3136_MONOMER.
- 2 H(+) + 2 reduced ferredoxin + 2-oxoglutarate + L-glutamine zwitterion ⇌ 2 oxidized ferredoxin + 2 L-glutamate in the intracellular. L-glutamate:ferredoxin oxidoreductase (transaminating) (EC 1.4.7.1), encoded by MetaCyc_GHIT_1965_MONOMER.
- 8 H(+) + 8 reduced ferredoxin + 16 H2O + 16 ATP + dinitrogen ⇌ 2 NH4(+) + 8 oxidized ferredoxin + 16 ADP + 16 phosphate + H2 in the intracellular. reduced ferredoxin:dinitrogen oxidoreductase (ATP-hydrolysing) (EC 1.18.6.1), encoded by CJA_1279 or CJA_1806.
- 7 H(+) + nitrite + 6 reduced ferredoxin ⇌ NH4(+) + 6 oxidized ferredoxin + 2 H2O in the intracellular. Ammonia:ferredoxin oxidoreductase (EC 1.7.7.1), encoded by CJA_0324 or CJA_0325.
- nitrite + 2 oxidized ferredoxin + H2O ⇌ 2 reduced ferredoxin + nitrate in the intracellular. nitrite:ferredoxin oxidoreductase (EC 1.7.7.2), encoded by MetaCyc_GHIT_2022_MONOMER.
- H(+) + nitrate + NADPH ⇌ nitrite + H2O + NADP(+) in the intracellular. nitrite:NADP+ oxidoreductase (EC 1.7.1.1, 1.7.1.2, 1.7.1.3), encoded by MetaCyc_GHIT_2022_MONOMER.
- 5 H(+) + nitrite + 3 NADPH ⇌ NH4(+) + 2 H2O + 3 NADP(+) in the intracellular. Nitrite reductase (NAD(P)H) (EC 1.7.1.4), encoded by CJA_0324 or CJA_0325 or MetaCyc_GHIT_324_MONOMER or MetaCyc_GHIT_325_MONOMER.
- H2O + NADP(+) + dinitrogen oxide ⇌ H(+) + 2 nitric oxide + NADPH in the intracellular. nitrous-oxide:NADP+ oxidoreductase (EC 1.7.1.14, 1.7.2.5), encoded by CJA_1546.
- H2O + 2 ferricytochrome c + dinitrogen oxide ⇌ 2 H(+) + 2 nitric oxide + 2 ferrocytochrome c in the intracellular. nitrous-oxide:ferricytochrome-c oxidoreductase (EC 1.7.2.5), encoded by CJA_1546.
- 6 H(+) + nitrite + 6 ferrocytochrome c ⇌ NH4(+) + 2 H2O + 6 ferricytochrome c in the intracellular. ammonia:ferricytochrome-c oxidoreductase (EC 1.7.2.2), encoded by CJA_0324 or CJA_0325.
- formamide + H2O ⇌ NH4(+) + formate in the intracellular. Formamide amidohydrolase (EC 3.5.1.49), encoded by CJA_0963 or MetaCyc_GHIT_962_MONOMER.
- 5 H(+) + 3 NADH(2-) + nitrite ⇌ NH4(+) + 2 H2O + 3 NAD(+) in the intracellular. NIRBD-RXN.c (EC 1.6.6.-, 1.7.1.4), encoded by CJA_0324 or CJA_0325.
- H2O + dinitrogen oxide + NAD(+) ⇌ H(+) + NADH(2-) + 2 nitric oxide in the intracellular. nitrous-oxide:NAD+ oxidoreductase (EC 1.7.1.14, 1.7.2.5, 1.7.99.7), encoded by CJA_1546.
- H(+) + NADH(2-) + nitrate ⇌ nitrite + H2O + NAD(+) in the intracellular. nitrite:NAD+ oxidoreductase (EC 1.17.3.2, 1.7.1.1, 1.7.1.2), no gene assigned.
- nitrite + H2O + an oxidized electron acceptor ⇌ nitrate + AH2 in the intracellular. nitrite:acceptor oxidoreductase (EC 1.7.99.4), encoded by MetaCyc_GHIT_2945_MONOMER.
- dinitrogen oxide + dinitrogen ⇌ hydrogen azide + nitric oxide in the intracellular. R09808 (EC 1.7.1.14), encoded by CJA_1546.
- H2O + dinitrogen oxide ⇌ NH4(+) + nitric oxide in the intracellular. R09809 (EC 1.7.1.14), encoded by CJA_1546.
- H2O + ATP + 6 a reduced flavodoxin + dinitrogen ⇌ 2 NH4(+) + 6 an oxidized flavodoxin + ADP + phosphate in the intracellular. Reduced flavodoxin:dinitrogen oxidoreductase (ATP-hydrolysing) (EC 1.19.6.1), encoded by CJA_1279 or CJA_1806.
- 2 H(+) + carbamate ⇌ CO(2) + NH4(+) in the intracellular. carbamate hydro-lyase (EC 3.5.1.110, 4.2.1.104), no gene assigned.
- H(+) + bicarbonate ⇌ CO(2) + H2O in the intracellular. carbonate hydro-lyase (carbon-dioxide-forming) (EC 1.6.5.4, 4.2.1.1), encoded by CJA_2638 or MetaCyc_GHIT_3613_MONOMER or MetaCyc_GHIT_2629_MONOMER.
- H(+) + CO(2) + carbamate ⇌ H(+) + isocyanic acid + bicarbonate in the intracellular. Cyanate C-N-lyase (EC 4.2.1.104), encoded by CJA_0012.

Genes: CJA_3146, CJA_3147, CJA_2152, CJA_2161, CJA_2895, MetaCyc_GHIT_3135_MONOMER, MetaCyc_GHIT_3136_MONOMER, MetaCyc_GHIT_2153_MONOMER, MetaCyc_GHIT_2144_MONOMER, CJA_3534, MetaCyc_GHIT_3523_MONOMER, CJA_0963, MetaCyc_GHIT_962_MONOMER, CJA_0324, CJA_0325, MetaCyc_GHIT_324_MONOMER, MetaCyc_GHIT_325_MONOMER, CJA_2638, MetaCyc_GHIT_3613_MONOMER, MetaCyc_GHIT_2629_MONOMER, CJA_0012, CJA_1546, CJA_1279, CJA_1806, MetaCyc_GHIT_2022_MONOMER, MetaCyc_GHIT_1965_MONOMER, MetaCyc_GHIT_2945_MONOMER

Subsystem: Nitrogen metabolism